Nicotinate and nicotinamide metabolism in Dokdonia donghaensis DSW-1
Subsystem of KBase model GCF_001653755.1, a genome-scale metabolic model of Dokdonia donghaensis DSW-1. It holds 11 reactions and 9 genes.
The model file names no subsystems; reactions are grouped by the subsystem or pathway that their identifiers have in BiGG, VMH, KEGG or MetaCyc, so a group may be only a fragment of its pathway.

1. ATP:NAD+ 2'-phosphotransferase, EC 2.7.1.23
   ATP + NAD <-> NADP + ADP + H+  (cytosol)
   Genes: I597_RS01525

2. L-aspartate:oxygen oxidoreductase, EC 1.4.3.16
   O2 + L-Aspartate -> H2O2 + H+ + Iminoaspartate  (cytosol)

3. glycerone phosphate:iminosuccinate alkyltransferase (cyclizing), EC 2.5.1.72
   Glycerone-phosphate + Iminoaspartate -> 2 H2O + Phosphate + Quinolinate  (cytosol)

4. Nicotinate-nucleotide:pyrophosphate phosphoribosyltransferase (carboxylating), EC 2.4.2.19
   H+ + PRPP + Quinolinate -> CO2 + PPi + Nicotinate ribonucleotide  (cytosol)
   Genes: I597_RS10095

5. Nicotinate D-ribonucleotide phosphohydrolase, EC 3.1.3.5
   H2O + Nicotinate ribonucleotide <-> Phosphate + Nicotinate D-ribonucleoside  (cytosol)
   Genes: I597_RS13640 and I597_RS13645

6. Nicotinate D-ribonucleoside:orthophosphate ribosyltransferase, EC 2.4.2.1
   Phosphate + Nicotinate D-ribonucleoside <-> H+ + Niacin + Ribose 1-phosphate  (cytosol)
   Genes: I597_RS00595 and I597_RS09605

7. N-Ribosylnicotinamide:orthophosphate ribosyltransferase, EC 2.4.2.1
   Phosphate + N-Ribosylnicotinamide <-> H+ + Nicotinamide + Ribose 1-phosphate  (cytosol)
   Genes: I597_RS00595 and I597_RS09605

8. ATP:nicotinamide-nucleotide adenylyltransferase, EC 2.7.7.1, 2.7.7.18
   ATP + Nicotinate ribonucleotide <-> PPi + Deamido-NAD  (cytosol)
   Genes: I597_RS03475

9. deamido-NAD+:ammonia ligase (AMP-forming), EC 6.3.1.5, 6.3.5.1
   ATP + NH3 + Deamido-NAD -> NAD + PPi + AMP + 2 H+  (cytosol)
   Genes: I597_RS06515

10. Nicotinamide ribonucleotide phosphohydrolase, EC 3.1.3.5
   H2O + Nicotinamide ribonucleotide -> Phosphate + N-Ribosylnicotinamide  (cytosol)
   Genes: I597_RS13640 and I597_RS13645

11. ATP:N-ribosylnicotinamide 5'-phosphotransferase, EC 2.7.1.22
   ATP + N-Ribosylnicotinamide <-> ADP + H+ + Nicotinamide ribonucleotide  (cytosol)
   Genes: I597_RS04000

Genes: I597_RS13640, I597_RS13645, I597_RS10095, I597_RS03475, I597_RS00595, I597_RS09605, I597_RS04000, I597_RS01525, I597_RS06515